AGORA2 Helicobacter pylori Hp H 36: Peptide metabolism
Organism: Helicobacter pylori Hp H 36
18 reactions and 3 genes.
Reactions are grouped by the subsystem they have in other AGORA2 strains.

1. Hydrolysis of L-alanyl-L-aspartate (ALAASP1c), EC 3.4.11.23
   L-alanyl-L-aspartate + H2O <-> L-alanine + L-aspartate  (cytoplasm)
   Genes: AYS58_RS07000 or WP_001018167.1 or AYS58_RS03860

2. Hydrolysis of L-alanyl-L-glutamine (ALAGLN1c), EC 3.4.11.23
   L-alanyl-L-glutamine + H2O <-> L-alanine + L-glutamine  (cytoplasm)
   Genes: WP_001018167.1 or AYS58_RS07000 or AYS58_RS03860

3. Hydrolysis of L-alanyl-L-glutamate (ALAGLU1c), EC 3.4.11.23
   L-alanyl-L-glutamate + H2O <-> L-alanine + L-glutamate  (cytoplasm)
   Genes: AYS58_RS07000 or WP_001018167.1 or AYS58_RS03860

4. Hydrolysis of L-alanylglycine (ALAGLY1c), EC 3.4.11.23
   L-alanylglycine + H2O <-> L-alanine + Glycine  (cytoplasm)
   Genes: WP_001018167.1 or AYS58_RS07000 or AYS58_RS03860

5. Hydrolysis of L-alanyl-L-histidine (ALAHIS1c), EC 3.4.11.23
   L-alanyl-L-histidine + H2O <-> L-alanine + L-histidine  (cytoplasm)
   Genes: AYS58_RS07000 or WP_001018167.1 or AYS58_RS03860

6. Hydrolysis of L-alanyl-L-leucine (ALALEU1c), EC 3.4.11.23
   L-alanyl-L-leucine + H2O <-> L-alanine + L-leucine  (cytoplasm)
   Genes: AYS58_RS07000 or WP_001018167.1 or AYS58_RS03860

7. Hydrolysis of L-alanyl-L-threonine (ALATHR1c), EC 3.4.11.23
   L-alanyl-L-threonine + H2O <-> L-alanine + L-threonine  (cytoplasm)
   Genes: WP_001018167.1 or AYS58_RS07000 or AYS58_RS03860

8. Hydrolysis of L-methionyl-L-alanine (METALA1c), EC 3.4.11.23
   H2O + L-methionyl-L-alanine <-> L-alanine + L-methionine  (cytoplasm)
   Genes: AYS58_RS07000 or WP_001018167.1 or AYS58_RS03860

9. Hydrolysis of Glycyl-L-methionine (GLYMET1c), EC 3.4.11.23
   Glycyl-L-methionine + H2O <-> Glycine + L-methionine  (cytoplasm)
   Genes: AYS58_RS07000 or WP_001018167.1 or AYS58_RS03860

10. Hydrolysis of Glycyl-L-asparagine (GLYASN1c), EC 3.4.11.23
   Glycyl-L-asparagine + H2O <-> L-asparagine + Glycine  (cytoplasm)
   Genes: WP_001018167.1 or AYS58_RS07000 or AYS58_RS03860

11. Hydrolysis of Glycyl-L-aspartate (GLYASP1c), EC 3.4.11.23
   Glycyl-L-aspartate + H2O <-> L-aspartate + Glycine  (cytoplasm)
   Genes: AYS58_RS07000 or WP_001018167.1 or AYS58_RS03860

12. Hydrolysis of Glycyl-L-glutamine (GLYGLN1c), EC 3.4.11.23
   Glycyl-L-glutamine + H2O <-> L-glutamine + Glycine  (cytoplasm)
   Genes: WP_001018167.1 or AYS58_RS07000 or AYS58_RS03860

13. Hydrolysis of Glycyl-L-glutamate (GLYGLU1c), EC 3.4.11.23
   Glycyl-L-glutamate + H2O <-> L-glutamate + Glycine  (cytoplasm)
   Genes: WP_001018167.1 or AYS58_RS07000 or AYS58_RS03860

14. Hydrolysis of Glycylleucine (GLYLEUHYDROc), EC 3.4.11.2
   Glycylleucine + H2O <-> Glycine + L-leucine  (cytoplasm)
   Genes: AYS58_RS07000 or WP_001018167.1 or AYS58_RS03860

15. Hydrolysis of Glycylphenylalanine (GLYPHEHYc), EC 3.4.11.2
   Glycylphenylalanine + H2O <-> Glycine + L-phenylalanine  (cytoplasm)
   Genes: AYS58_RS07000 or WP_001018167.1 or AYS58_RS03860

16. Hydrolysis of Prolylglycine (GLYPROPRO1c), EC 3.4.13.18
   Glycylproline + H2O <-> Glycine + L-proline  (cytoplasm)
   Genes: AYS58_RS07000 or WP_001018167.1 or AYS58_RS03860

17. Hydrolysis of Glycyl-L-tyrosine (GLYTYR1c), EC 3.4.11.23
   Glycyl-L-tyrosine + H2O <-> Glycine + L-tyrosine  (cytoplasm)
   Genes: WP_001018167.1 or AYS58_RS07000 or AYS58_RS03860

18. Gly-Cys aminopeptidase (AMPTASEGC)
   Gly-Cys + H2O -> L-cysteine + Glycine  (cytoplasm)
   Genes: WP_001018167.1 or AYS58_RS07000 or AYS58_RS03860